Pyrimidine synthesis in Clostridioides difficile M68
Subsystem of AGORA2 Clostridioides difficile M68, a genome-scale metabolic model of Clostridioides difficile M68, version 2.01. It holds 11 reactions and 19 genes.

- 2 ATP + L-glutamine + H2O + Bicarbonate -> 2 ADP + Carbamoyl phosphate + L-glutamate + 2 H+ + phosphate in the cytosol. Carbamoyl-Phosphate Synthase (Glutamine-Hydrolysing) (EC 6.3.5.5), encoded by 699037.5.3803_1.peg or 699037.5.3804_4.peg or 699037.5.3805_1.peg or 699037.5.3806_4.peg. Rhea 18636; KEGG R00575; MetaNetX MNXR96485.
- L-aspartate + Carbamoyl phosphate -> N-Carbamoyl-L-aspartate + H+ + phosphate in the cytosol. aspartate carbamoyltransferase (EC 2.1.3.2), encoded by 699037.5.251_5.peg. Rhea 20016; KEGG R01397; MetaNetX MNXR96080.
- (S)-dihydroorotate + H2O <-> N-Carbamoyl-L-aspartate + H+ in the cytosol. Dihydroorotase (EC 3.5.2.3), encoded by 699037.5.1582_6.peg. Rhea 24299; KEGG R01993; MetaNetX MNXR97428.
- (S)-dihydroorotate + Ubiquinone-8 -> Orotate + Ubiquinol-8 in the cytosol. dihydoorotic acid dehydrogenase (quinone8) (EC 1.3.5.2), encoded by 699037.5.2203_7.peg or 699037.5.3380.peg. MetaNetX MNXR68704.
- Orotate + 5-Phospho-alpha-D-ribose 1-diphosphate -> Orotidine 5-phosphate + Diphosphate in the cytosol. Orotidine-5-phosphate pyrophosphate phosphoribosyltransferase (EC 2.4.2.10), encoded by 699037.5.254_13.peg. MetaNetX MNXR69599.
- H+ + Orotidine 5-phosphate -> CO2 + UMP in the cytosol. Orotidine-5-Phosphate Decarboxylase (EC 4.1.1.23), encoded by 699037.5.3807_14.peg. Rhea 11599; KEGG R00965; MetaNetX MNXR102190.
- (S)-dihydroorotate + Menaquinone 8 -> Menaquinol 8 + Orotate in the cytosol. dihydroorotic acid (menaquinone-8) (EC 1.3.5.2), encoded by 699037.5.2203_7.peg or 699037.5.3380.peg. MetaNetX MNXR26702.
- ATP + Uridine -> ADP + H+ + UMP in the cytosol. Uridine Kinase (ATP:Uridine) (EC 2.7.1.213, 2.7.1.48), encoded by CDM68_RS02980. KEGG R00964; MetaNetX MNXR105162.
- GTP + Uridine -> GDP + H+ + UMP in the cytosol. uridine kinase (GTP:Uridine) (EC 2.7.1.48), encoded by CDM68_RS02980. KEGG R00968; MetaNetX MNXR105163.
- ITP(3-) + Uridine -> H+ + IDP(3-) + UMP in the cytosol. uridine kinase (ITP:Uridine) (EC 2.7.1.48), encoded by CDM68_RS02980. KEGG R00970; MetaNetX MNXR105164.
- alpha-D-Ribose 5-phosphate + uracil <-> H2O + Pseudouridine 5-phosphate in the cytosol. yUMP synthetase (EC 4.2.1.70), encoded by ((CDM68_RS09355 or CDM68_RS00670) and (truB or CDM68_RS06555)) or ((WP_003428976.1 or CDM68_RS10545) and unknown genes and CDM68_RS13375 and CDM68_RS02175). MetaNetX MNXR70083.

Genes: 699037.5.251_5.peg, 699037.5.3803_1.peg, 699037.5.3804_4.peg, 699037.5.3805_1.peg, 699037.5.3806_4.peg, 699037.5.2203_7.peg, 699037.5.3380.peg, 699037.5.1582_6.peg, 699037.5.3807_14.peg, 699037.5.254_13.peg, CDM68_RS02980, CDM68_RS09355, CDM68_RS00670, truB, CDM68_RS06555, WP_003428976.1, CDM68_RS10545, CDM68_RS13375, CDM68_RS02175